modelSCE_BGL (edkerk/pcSecYeastSpecies): Reactions with no subsystem (part 120 of 132)
Organism: Saccharomyces cerevisiae S288C
21256 reactions and 874 genes.

20056. r_YML013W_peptide_translation
   2342 H2O + 1171 ATP + 1171 GTP + 28 Ala-tRNA(Ala) + 25 Arg-tRNA(Arg) + 29 Asn-tRNA(Asn) + 34 Asp-tRNA(Asp) + 6 Cys-tRNA(Cys) + 22 Gln-tRNA(Gln) + 53 Glu-tRNA(Glu) + 23 Gly-tRNA(Gly) + 14 His-tRNA(His) + 33 Ile-tRNA(Ile) + 74 Leu-tRNA(Leu) + 42 Lys-tRNA(Lys) + 12 Met-tRNA(Met) + 30 Phe-tRNA(Phe) + 34 Pro-tRNA(Pro) + 40 Ser-tRNA(Ser) + 38 Thr-tRNA(Thr) + 7 Trp-tRNA(Trp) + 12 Tyr-tRNA(Tyr) + 29 Val-tRNA(Val) => 2342 H+ + 2342 phosphate + 1171 ADP + 1171 GDP + 28 tRNA(Ala) + 25 tRNA(Arg) + 29 tRNA(Asn) + 34 tRNA(Asp) + 6 tRNA(Cys) + 22 tRNA(Gln) + 53 tRNA(Glu) + 23 tRNA(Gly) + 14 tRNA(His) + 33 tRNA(Ile) + 74 tRNA(Leu) + 42 tRNA(Lys) + 12 tRNA(Met) + 30 tRNA(Phe) + 34 tRNA(Pro) + 40 tRNA(Ser) + 38 tRNA(Thr) + 7 tRNA(Trp) + 12 tRNA(Tyr) + 29 tRNA(Val) + YML013W_peptide  (cytoplasm)

20057. r_YML019W_peptide_translation
   1334 H2O + 667 ATP + 667 GTP + 17 Ala-tRNA(Ala) + 6 Arg-tRNA(Arg) + 17 Asn-tRNA(Asn) + 11 Asp-tRNA(Asp) + 7 Cys-tRNA(Cys) + 14 Gln-tRNA(Gln) + 10 Glu-tRNA(Glu) + 14 Gly-tRNA(Gly) + 5 His-tRNA(His) + 31 Ile-tRNA(Ile) + 32 Leu-tRNA(Leu) + 20 Lys-tRNA(Lys) + 11 Met-tRNA(Met) + 27 Phe-tRNA(Phe) + 16 Pro-tRNA(Pro) + 28 Ser-tRNA(Ser) + 15 Thr-tRNA(Thr) + 5 Trp-tRNA(Trp) + 18 Tyr-tRNA(Tyr) + 29 Val-tRNA(Val) => 1334 H+ + 1334 phosphate + 667 ADP + 667 GDP + 17 tRNA(Ala) + 6 tRNA(Arg) + 17 tRNA(Asn) + 11 tRNA(Asp) + 7 tRNA(Cys) + 14 tRNA(Gln) + 10 tRNA(Glu) + 14 tRNA(Gly) + 5 tRNA(His) + 31 tRNA(Ile) + 32 tRNA(Leu) + 20 tRNA(Lys) + 11 tRNA(Met) + 27 tRNA(Phe) + 16 tRNA(Pro) + 28 tRNA(Ser) + 15 tRNA(Thr) + 5 tRNA(Trp) + 18 tRNA(Tyr) + 29 tRNA(Val) + YML019W_peptide  (cytoplasm)

20058. r_YML029W_peptide_translation
   3358 H2O + 1679 ATP + 1679 GTP + 33 Ala-tRNA(Ala) + 37 Arg-tRNA(Arg) + 61 Asn-tRNA(Asn) + 50 Asp-tRNA(Asp) + 8 Cys-tRNA(Cys) + 37 Gln-tRNA(Gln) + 65 Glu-tRNA(Glu) + 29 Gly-tRNA(Gly) + 19 His-tRNA(His) + 70 Ile-tRNA(Ile) + 89 Leu-tRNA(Leu) + 41 Lys-tRNA(Lys) + 12 Met-tRNA(Met) + 44 Phe-tRNA(Phe) + 46 Pro-tRNA(Pro) + 68 Ser-tRNA(Ser) + 44 Thr-tRNA(Thr) + 10 Trp-tRNA(Trp) + 34 Tyr-tRNA(Tyr) + 42 Val-tRNA(Val) => 3358 H+ + 3358 phosphate + 1679 ADP + 1679 GDP + 33 tRNA(Ala) + 37 tRNA(Arg) + 61 tRNA(Asn) + 50 tRNA(Asp) + 8 tRNA(Cys) + 37 tRNA(Gln) + 65 tRNA(Glu) + 29 tRNA(Gly) + 19 tRNA(His) + 70 tRNA(Ile) + 89 tRNA(Leu) + 41 tRNA(Lys) + 12 tRNA(Met) + 44 tRNA(Phe) + 46 tRNA(Pro) + 68 tRNA(Ser) + 44 tRNA(Thr) + 10 tRNA(Trp) + 34 tRNA(Tyr) + 42 tRNA(Val) + YML029W_peptide  (cytoplasm)

20059. r_YML055W_peptide_translation
   718 H2O + 359 ATP + 359 GTP + 11 Ala-tRNA(Ala) + 6 Arg-tRNA(Arg) + 10 Asn-tRNA(Asn) + 6 Asp-tRNA(Asp) + 6 Gln-tRNA(Gln) + 16 Glu-tRNA(Glu) + 8 Gly-tRNA(Gly) + His-tRNA(His) + 7 Ile-tRNA(Ile) + 21 Leu-tRNA(Leu) + 22 Lys-tRNA(Lys) + 2 Met-tRNA(Met) + 12 Phe-tRNA(Phe) + 4 Pro-tRNA(Pro) + 12 Ser-tRNA(Ser) + 5 Thr-tRNA(Thr) + 2 Trp-tRNA(Trp) + 13 Tyr-tRNA(Tyr) + 15 Val-tRNA(Val) => 718 H+ + 718 phosphate + 359 ADP + 359 GDP + 11 tRNA(Ala) + 6 tRNA(Arg) + 10 tRNA(Asn) + 6 tRNA(Asp) + 6 tRNA(Gln) + 16 tRNA(Glu) + 8 tRNA(Gly) + tRNA(His) + 7 tRNA(Ile) + 21 tRNA(Leu) + 22 tRNA(Lys) + 2 tRNA(Met) + 12 tRNA(Phe) + 4 tRNA(Pro) + 12 tRNA(Ser) + 5 tRNA(Thr) + 2 tRNA(Trp) + 13 tRNA(Tyr) + 15 tRNA(Val) + YML055W_peptide  (cytoplasm)

20060. r_YML077W_peptide_translation
   642 H2O + 321 ATP + 321 GTP + 6 Ala-tRNA(Ala) + 8 Arg-tRNA(Arg) + 12 Asn-tRNA(Asn) + 6 Asp-tRNA(Asp) + 3 Cys-tRNA(Cys) + 8 Gln-tRNA(Gln) + 7 Glu-tRNA(Glu) + 8 Gly-tRNA(Gly) + 3 His-tRNA(His) + 12 Ile-tRNA(Ile) + 13 Leu-tRNA(Leu) + 9 Lys-tRNA(Lys) + 5 Met-tRNA(Met) + 9 Phe-tRNA(Phe) + 2 Pro-tRNA(Pro) + 19 Ser-tRNA(Ser) + 9 Thr-tRNA(Thr) + 3 Trp-tRNA(Trp) + 10 Tyr-tRNA(Tyr) + 8 Val-tRNA(Val) => 642 H+ + 642 phosphate + 321 ADP + 321 GDP + 6 tRNA(Ala) + 8 tRNA(Arg) + 12 tRNA(Asn) + 6 tRNA(Asp) + 3 tRNA(Cys) + 8 tRNA(Gln) + 7 tRNA(Glu) + 8 tRNA(Gly) + 3 tRNA(His) + 12 tRNA(Ile) + 13 tRNA(Leu) + 9 tRNA(Lys) + 5 tRNA(Met) + 9 tRNA(Phe) + 2 tRNA(Pro) + 19 tRNA(Ser) + 9 tRNA(Thr) + 3 tRNA(Trp) + 10 tRNA(Tyr) + 8 tRNA(Val) + YML077W_peptide  (cytoplasm)

20061. r_YML105C_peptide_translation
   1098 H2O + 549 ATP + 549 GTP + 13 Ala-tRNA(Ala) + 17 Arg-tRNA(Arg) + 18 Asn-tRNA(Asn) + 14 Asp-tRNA(Asp) + 3 Cys-tRNA(Cys) + 7 Gln-tRNA(Gln) + 25 Glu-tRNA(Glu) + 15 Gly-tRNA(Gly) + 5 His-tRNA(His) + 17 Ile-tRNA(Ile) + 19 Leu-tRNA(Leu) + 29 Lys-tRNA(Lys) + 9 Met-tRNA(Met) + 14 Phe-tRNA(Phe) + 23 Pro-tRNA(Pro) + 14 Ser-tRNA(Ser) + 11 Thr-tRNA(Thr) + 6 Tyr-tRNA(Tyr) + 15 Val-tRNA(Val) => 1098 H+ + 1098 phosphate + 549 ADP + 549 GDP + 13 tRNA(Ala) + 17 tRNA(Arg) + 18 tRNA(Asn) + 14 tRNA(Asp) + 3 tRNA(Cys) + 7 tRNA(Gln) + 25 tRNA(Glu) + 15 tRNA(Gly) + 5 tRNA(His) + 17 tRNA(Ile) + 19 tRNA(Leu) + 29 tRNA(Lys) + 9 tRNA(Met) + 14 tRNA(Phe) + 23 tRNA(Pro) + 14 tRNA(Ser) + 11 tRNA(Thr) + 6 tRNA(Tyr) + 15 tRNA(Val) + YML105C_peptide  (cytoplasm)

20062. r_YML115C_peptide_translation
   2146 H2O + 1073 ATP + 1073 GTP + 29 Ala-tRNA(Ala) + 27 Arg-tRNA(Arg) + 26 Asn-tRNA(Asn) + 42 Asp-tRNA(Asp) + 3 Cys-tRNA(Cys) + 21 Gln-tRNA(Gln) + 36 Glu-tRNA(Glu) + 34 Gly-tRNA(Gly) + 14 His-tRNA(His) + 33 Ile-tRNA(Ile) + 51 Leu-tRNA(Leu) + 31 Lys-tRNA(Lys) + 14 Met-tRNA(Met) + 25 Phe-tRNA(Phe) + 23 Pro-tRNA(Pro) + 43 Ser-tRNA(Ser) + 22 Thr-tRNA(Thr) + 7 Trp-tRNA(Trp) + 26 Tyr-tRNA(Tyr) + 29 Val-tRNA(Val) => 2146 H+ + 2146 phosphate + 1073 ADP + 1073 GDP + 29 tRNA(Ala) + 27 tRNA(Arg) + 26 tRNA(Asn) + 42 tRNA(Asp) + 3 tRNA(Cys) + 21 tRNA(Gln) + 36 tRNA(Glu) + 34 tRNA(Gly) + 14 tRNA(His) + 33 tRNA(Ile) + 51 tRNA(Leu) + 31 tRNA(Lys) + 14 tRNA(Met) + 25 tRNA(Phe) + 23 tRNA(Pro) + 43 tRNA(Ser) + 22 tRNA(Thr) + 7 tRNA(Trp) + 26 tRNA(Tyr) + 29 tRNA(Val) + YML115C_peptide  (cytoplasm)

20063. r_YMR022W_peptide_translation
   666 H2O + 333 ATP + 333 GTP + 7 Ala-tRNA(Ala) + 5 Arg-tRNA(Arg) + 9 Asn-tRNA(Asn) + 9 Asp-tRNA(Asp) + 3 Cys-tRNA(Cys) + 6 Gln-tRNA(Gln) + 12 Glu-tRNA(Glu) + 8 Gly-tRNA(Gly) + 2 His-tRNA(His) + 14 Ile-tRNA(Ile) + 18 Leu-tRNA(Leu) + 11 Lys-tRNA(Lys) + 5 Met-tRNA(Met) + 6 Phe-tRNA(Phe) + 18 Pro-tRNA(Pro) + 15 Ser-tRNA(Ser) + 4 Thr-tRNA(Thr) + 3 Trp-tRNA(Trp) + 4 Tyr-tRNA(Tyr) + 7 Val-tRNA(Val) => 666 H+ + 666 phosphate + 333 ADP + 333 GDP + 7 tRNA(Ala) + 5 tRNA(Arg) + 9 tRNA(Asn) + 9 tRNA(Asp) + 3 tRNA(Cys) + 6 tRNA(Gln) + 12 tRNA(Glu) + 8 tRNA(Gly) + 2 tRNA(His) + 14 tRNA(Ile) + 18 tRNA(Leu) + 11 tRNA(Lys) + 5 tRNA(Met) + 6 tRNA(Phe) + 18 tRNA(Pro) + 15 tRNA(Ser) + 4 tRNA(Thr) + 3 tRNA(Trp) + 4 tRNA(Tyr) + 7 tRNA(Val) + YMR022W_peptide  (cytoplasm)

20064. r_YMR149W_peptide_translation
   1150 H2O + 575 ATP + 575 GTP + 24 Ala-tRNA(Ala) + 8 Arg-tRNA(Arg) + 13 Asn-tRNA(Asn) + 10 Asp-tRNA(Asp) + 2 Cys-tRNA(Cys) + 7 Gln-tRNA(Gln) + 16 Glu-tRNA(Glu) + 13 Gly-tRNA(Gly) + 5 His-tRNA(His) + 29 Ile-tRNA(Ile) + 31 Leu-tRNA(Leu) + 17 Lys-tRNA(Lys) + 5 Met-tRNA(Met) + 22 Phe-tRNA(Phe) + 15 Pro-tRNA(Pro) + 21 Ser-tRNA(Ser) + 20 Thr-tRNA(Thr) + Trp-tRNA(Trp) + 7 Tyr-tRNA(Tyr) + 21 Val-tRNA(Val) => 1150 H+ + 1150 phosphate + 575 ADP + 575 GDP + 24 tRNA(Ala) + 8 tRNA(Arg) + 13 tRNA(Asn) + 10 tRNA(Asp) + 2 tRNA(Cys) + 7 tRNA(Gln) + 16 tRNA(Glu) + 13 tRNA(Gly) + 5 tRNA(His) + 29 tRNA(Ile) + 31 tRNA(Leu) + 17 tRNA(Lys) + 5 tRNA(Met) + 22 tRNA(Phe) + 15 tRNA(Pro) + 21 tRNA(Ser) + 20 tRNA(Thr) + tRNA(Trp) + 7 tRNA(Tyr) + 21 tRNA(Val) + YMR149W_peptide  (cytoplasm)

20065. r_YMR264W_peptide_translation
   818 H2O + 409 ATP + 409 GTP + 13 Ala-tRNA(Ala) + 14 Arg-tRNA(Arg) + 16 Asn-tRNA(Asn) + 11 Asp-tRNA(Asp) + Cys-tRNA(Cys) + 11 Gln-tRNA(Gln) + 15 Glu-tRNA(Glu) + 14 Gly-tRNA(Gly) + 5 His-tRNA(His) + 6 Ile-tRNA(Ile) + 23 Leu-tRNA(Leu) + 10 Lys-tRNA(Lys) + 6 Met-tRNA(Met) + 10 Phe-tRNA(Phe) + 10 Pro-tRNA(Pro) + 13 Ser-tRNA(Ser) + 11 Thr-tRNA(Thr) + Trp-tRNA(Trp) + 2 Tyr-tRNA(Tyr) + 12 Val-tRNA(Val) => 818 H+ + 818 phosphate + 409 ADP + 409 GDP + 13 tRNA(Ala) + 14 tRNA(Arg) + 16 tRNA(Asn) + 11 tRNA(Asp) + tRNA(Cys) + 11 tRNA(Gln) + 15 tRNA(Glu) + 14 tRNA(Gly) + 5 tRNA(His) + 6 tRNA(Ile) + 23 tRNA(Leu) + 10 tRNA(Lys) + 6 tRNA(Met) + 10 tRNA(Phe) + 10 tRNA(Pro) + 13 tRNA(Ser) + 11 tRNA(Thr) + tRNA(Trp) + 2 tRNA(Tyr) + 12 tRNA(Val) + YMR264W_peptide  (cytoplasm)

20066. r_YMR276W_peptide_translation
   1498 H2O + 749 ATP + 749 GTP + 50 Ala-tRNA(Ala) + 13 Arg-tRNA(Arg) + 36 Asn-tRNA(Asn) + 20 Asp-tRNA(Asp) + 27 Gln-tRNA(Gln) + 13 Glu-tRNA(Glu) + 33 Gly-tRNA(Gly) + 5 His-tRNA(His) + 10 Ile-tRNA(Ile) + 27 Leu-tRNA(Leu) + 8 Lys-tRNA(Lys) + 23 Met-tRNA(Met) + 15 Phe-tRNA(Phe) + 27 Pro-tRNA(Pro) + 32 Ser-tRNA(Ser) + 18 Thr-tRNA(Thr) + Trp-tRNA(Trp) + 5 Tyr-tRNA(Tyr) + 11 Val-tRNA(Val) => 1498 H+ + 1498 phosphate + 749 ADP + 749 GDP + 50 tRNA(Ala) + 13 tRNA(Arg) + 36 tRNA(Asn) + 20 tRNA(Asp) + 27 tRNA(Gln) + 13 tRNA(Glu) + 33 tRNA(Gly) + 5 tRNA(His) + 10 tRNA(Ile) + 27 tRNA(Leu) + 8 tRNA(Lys) + 23 tRNA(Met) + 15 tRNA(Phe) + 27 tRNA(Pro) + 32 tRNA(Ser) + 18 tRNA(Thr) + tRNA(Trp) + 5 tRNA(Tyr) + 11 tRNA(Val) + YMR276W_peptide  (cytoplasm)

20067. r_YNL064C_peptide_translation
   1642 H2O + 821 ATP + 821 GTP + 30 Ala-tRNA(Ala) + 19 Arg-tRNA(Arg) + 10 Asn-tRNA(Asn) + 28 Asp-tRNA(Asp) + 11 Cys-tRNA(Cys) + 14 Gln-tRNA(Gln) + 37 Glu-tRNA(Glu) + 50 Gly-tRNA(Gly) + 7 His-tRNA(His) + 28 Ile-tRNA(Ile) + 20 Leu-tRNA(Leu) + 41 Lys-tRNA(Lys) + 7 Met-tRNA(Met) + 19 Phe-tRNA(Phe) + 23 Pro-tRNA(Pro) + 16 Ser-tRNA(Ser) + 13 Thr-tRNA(Thr) + Trp-tRNA(Trp) + 11 Tyr-tRNA(Tyr) + 25 Val-tRNA(Val) => 1642 H+ + 1642 phosphate + 821 ADP + 821 GDP + 30 tRNA(Ala) + 19 tRNA(Arg) + 10 tRNA(Asn) + 28 tRNA(Asp) + 11 tRNA(Cys) + 14 tRNA(Gln) + 37 tRNA(Glu) + 50 tRNA(Gly) + 7 tRNA(His) + 28 tRNA(Ile) + 20 tRNA(Leu) + 41 tRNA(Lys) + 7 tRNA(Met) + 19 tRNA(Phe) + 23 tRNA(Pro) + 16 tRNA(Ser) + 13 tRNA(Thr) + tRNA(Trp) + 11 tRNA(Tyr) + 25 tRNA(Val) + YNL064C_peptide  (cytoplasm)

20068. r_YNL287W_peptide_translation
   3746 H2O + 1873 ATP + 1873 GTP + 63 Ala-tRNA(Ala) + 35 Arg-tRNA(Arg) + 58 Asn-tRNA(Asn) + 59 Asp-tRNA(Asp) + 11 Cys-tRNA(Cys) + 35 Gln-tRNA(Gln) + 69 Glu-tRNA(Glu) + 25 Gly-tRNA(Gly) + 14 His-tRNA(His) + 68 Ile-tRNA(Ile) + 111 Leu-tRNA(Leu) + 59 Lys-tRNA(Lys) + 13 Met-tRNA(Met) + 49 Phe-tRNA(Phe) + 34 Pro-tRNA(Pro) + 97 Ser-tRNA(Ser) + 53 Thr-tRNA(Thr) + 2 Trp-tRNA(Trp) + 23 Tyr-tRNA(Tyr) + 58 Val-tRNA(Val) => 3746 H+ + 3746 phosphate + 1873 ADP + 1873 GDP + 63 tRNA(Ala) + 35 tRNA(Arg) + 58 tRNA(Asn) + 59 tRNA(Asp) + 11 tRNA(Cys) + 35 tRNA(Gln) + 69 tRNA(Glu) + 25 tRNA(Gly) + 14 tRNA(His) + 68 tRNA(Ile) + 111 tRNA(Leu) + 59 tRNA(Lys) + 13 tRNA(Met) + 49 tRNA(Phe) + 34 tRNA(Pro) + 97 tRNA(Ser) + 53 tRNA(Thr) + 2 tRNA(Trp) + 23 tRNA(Tyr) + 58 tRNA(Val) + YNL287W_peptide  (cytoplasm)

20069. r_YNR006W_peptide_translation
   2494 H2O + 1247 ATP + 1247 GTP + 30 Ala-tRNA(Ala) + 33 Arg-tRNA(Arg) + 30 Asn-tRNA(Asn) + 39 Asp-tRNA(Asp) + 10 Cys-tRNA(Cys) + 40 Gln-tRNA(Gln) + 64 Glu-tRNA(Glu) + 11 Gly-tRNA(Gly) + 12 His-tRNA(His) + 37 Ile-tRNA(Ile) + 52 Leu-tRNA(Leu) + 47 Lys-tRNA(Lys) + 12 Met-tRNA(Met) + 12 Phe-tRNA(Phe) + 48 Pro-tRNA(Pro) + 68 Ser-tRNA(Ser) + 27 Thr-tRNA(Thr) + 2 Trp-tRNA(Trp) + 19 Tyr-tRNA(Tyr) + 30 Val-tRNA(Val) => 2494 H+ + 2494 phosphate + 1247 ADP + 1247 GDP + 30 tRNA(Ala) + 33 tRNA(Arg) + 30 tRNA(Asn) + 39 tRNA(Asp) + 10 tRNA(Cys) + 40 tRNA(Gln) + 64 tRNA(Glu) + 11 tRNA(Gly) + 12 tRNA(His) + 37 tRNA(Ile) + 52 tRNA(Leu) + 47 tRNA(Lys) + 12 tRNA(Met) + 12 tRNA(Phe) + 48 tRNA(Pro) + 68 tRNA(Ser) + 27 tRNA(Thr) + 2 tRNA(Trp) + 19 tRNA(Tyr) + 30 tRNA(Val) + YNR006W_peptide  (cytoplasm)

20070. r_YNR026C_peptide_translation
   1890 H2O + 945 ATP + 945 GTP + 31 Ala-tRNA(Ala) + 10 Arg-tRNA(Arg) + 30 Asn-tRNA(Asn) + 33 Asp-tRNA(Asp) + 3 Cys-tRNA(Cys) + 8 Gln-tRNA(Gln) + 22 Glu-tRNA(Glu) + 28 Gly-tRNA(Gly) + 11 His-tRNA(His) + 39 Ile-tRNA(Ile) + 37 Leu-tRNA(Leu) + 41 Lys-tRNA(Lys) + 8 Met-tRNA(Met) + 23 Phe-tRNA(Phe) + 10 Pro-tRNA(Pro) + 46 Ser-tRNA(Ser) + 42 Thr-tRNA(Thr) + Trp-tRNA(Trp) + 14 Tyr-tRNA(Tyr) + 35 Val-tRNA(Val) => 1890 H+ + 1890 phosphate + 945 ADP + 945 GDP + 31 tRNA(Ala) + 10 tRNA(Arg) + 30 tRNA(Asn) + 33 tRNA(Asp) + 3 tRNA(Cys) + 8 tRNA(Gln) + 22 tRNA(Glu) + 28 tRNA(Gly) + 11 tRNA(His) + 39 tRNA(Ile) + 37 tRNA(Leu) + 41 tRNA(Lys) + 8 tRNA(Met) + 23 tRNA(Phe) + 10 tRNA(Pro) + 46 tRNA(Ser) + 42 tRNA(Thr) + tRNA(Trp) + 14 tRNA(Tyr) + 35 tRNA(Val) + YNR026C_peptide  (cytoplasm)

20071. r_YOL013C_peptide_translation
   2210 H2O + 1105 ATP + 1105 GTP + 14 Ala-tRNA(Ala) + 21 Arg-tRNA(Arg) + 33 Asn-tRNA(Asn) + 36 Asp-tRNA(Asp) + 9 Cys-tRNA(Cys) + 27 Gln-tRNA(Gln) + 27 Glu-tRNA(Glu) + 17 Gly-tRNA(Gly) + 14 His-tRNA(His) + 41 Ile-tRNA(Ile) + 71 Leu-tRNA(Leu) + 27 Lys-tRNA(Lys) + 15 Met-tRNA(Met) + 33 Phe-tRNA(Phe) + 19 Pro-tRNA(Pro) + 41 Ser-tRNA(Ser) + 52 Thr-tRNA(Thr) + 9 Trp-tRNA(Trp) + 13 Tyr-tRNA(Tyr) + 33 Val-tRNA(Val) => 2210 H+ + 2210 phosphate + 1105 ADP + 1105 GDP + 14 tRNA(Ala) + 21 tRNA(Arg) + 33 tRNA(Asn) + 36 tRNA(Asp) + 9 tRNA(Cys) + 27 tRNA(Gln) + 27 tRNA(Glu) + 17 tRNA(Gly) + 14 tRNA(His) + 41 tRNA(Ile) + 71 tRNA(Leu) + 27 tRNA(Lys) + 15 tRNA(Met) + 33 tRNA(Phe) + 19 tRNA(Pro) + 41 tRNA(Ser) + 52 tRNA(Thr) + 9 tRNA(Trp) + 13 tRNA(Tyr) + 33 tRNA(Val) + YOL013C_peptide  (cytoplasm)

20072. r_YOL031C_peptide_translation
   1690 H2O + 845 ATP + 845 GTP + 17 Ala-tRNA(Ala) + 20 Arg-tRNA(Arg) + 37 Asn-tRNA(Asn) + 30 Asp-tRNA(Asp) + 4 Cys-tRNA(Cys) + 14 Gln-tRNA(Gln) + 32 Glu-tRNA(Glu) + 14 Gly-tRNA(Gly) + 11 His-tRNA(His) + 38 Ile-tRNA(Ile) + 49 Leu-tRNA(Leu) + 28 Lys-tRNA(Lys) + 10 Met-tRNA(Met) + 18 Phe-tRNA(Phe) + 16 Pro-tRNA(Pro) + 41 Ser-tRNA(Ser) + 15 Thr-tRNA(Thr) + 4 Trp-tRNA(Trp) + 9 Tyr-tRNA(Tyr) + 15 Val-tRNA(Val) => 1690 H+ + 1690 phosphate + 845 ADP + 845 GDP + 17 tRNA(Ala) + 20 tRNA(Arg) + 37 tRNA(Asn) + 30 tRNA(Asp) + 4 tRNA(Cys) + 14 tRNA(Gln) + 32 tRNA(Glu) + 14 tRNA(Gly) + 11 tRNA(His) + 38 tRNA(Ile) + 49 tRNA(Leu) + 28 tRNA(Lys) + 10 tRNA(Met) + 18 tRNA(Phe) + 16 tRNA(Pro) + 41 tRNA(Ser) + 15 tRNA(Thr) + 4 tRNA(Trp) + 9 tRNA(Tyr) + 15 tRNA(Val) + YOL031C_peptide  (cytoplasm)

20073. r_YOL111C_peptide_translation
   854 H2O + 427 ATP + 427 GTP + 15 Ala-tRNA(Ala) + 3 Arg-tRNA(Arg) + 10 Asn-tRNA(Asn) + 10 Asp-tRNA(Asp) + 12 Gln-tRNA(Gln) + 14 Glu-tRNA(Glu) + 5 Gly-tRNA(Gly) + 7 His-tRNA(His) + 11 Ile-tRNA(Ile) + 26 Leu-tRNA(Leu) + 26 Lys-tRNA(Lys) + 4 Met-tRNA(Met) + 6 Phe-tRNA(Phe) + 17 Pro-tRNA(Pro) + 17 Ser-tRNA(Ser) + 15 Thr-tRNA(Thr) + 2 Trp-tRNA(Trp) + 3 Tyr-tRNA(Tyr) + 10 Val-tRNA(Val) => 854 H+ + 854 phosphate + 427 ADP + 427 GDP + 15 tRNA(Ala) + 3 tRNA(Arg) + 10 tRNA(Asn) + 10 tRNA(Asp) + 12 tRNA(Gln) + 14 tRNA(Glu) + 5 tRNA(Gly) + 7 tRNA(His) + 11 tRNA(Ile) + 26 tRNA(Leu) + 26 tRNA(Lys) + 4 tRNA(Met) + 6 tRNA(Phe) + 17 tRNA(Pro) + 17 tRNA(Ser) + 15 tRNA(Thr) + 2 tRNA(Trp) + 3 tRNA(Tyr) + 10 tRNA(Val) + YOL111C_peptide  (cytoplasm)

20074. r_YOR007C_peptide_translation
   1390 H2O + 695 ATP + 695 GTP + 45 Ala-tRNA(Ala) + 9 Arg-tRNA(Arg) + 24 Asn-tRNA(Asn) + 24 Asp-tRNA(Asp) + Cys-tRNA(Cys) + 16 Gln-tRNA(Gln) + 31 Glu-tRNA(Glu) + 28 Gly-tRNA(Gly) + 2 His-tRNA(His) + 17 Ile-tRNA(Ile) + 25 Leu-tRNA(Leu) + 28 Lys-tRNA(Lys) + 16 Met-tRNA(Met) + 8 Phe-tRNA(Phe) + 13 Pro-tRNA(Pro) + 29 Ser-tRNA(Ser) + 8 Thr-tRNA(Thr) + 11 Tyr-tRNA(Tyr) + 12 Val-tRNA(Val) => 1390 H+ + 1390 phosphate + 695 ADP + 695 GDP + 45 tRNA(Ala) + 9 tRNA(Arg) + 24 tRNA(Asn) + 24 tRNA(Asp) + tRNA(Cys) + 16 tRNA(Gln) + 31 tRNA(Glu) + 28 tRNA(Gly) + 2 tRNA(His) + 17 tRNA(Ile) + 25 tRNA(Leu) + 28 tRNA(Lys) + 16 tRNA(Met) + 8 tRNA(Phe) + 13 tRNA(Pro) + 29 tRNA(Ser) + 8 tRNA(Thr) + 11 tRNA(Tyr) + 12 tRNA(Val) + YOR007C_peptide  (cytoplasm)

20075. r_YOR036W_peptide_translation
   1158 H2O + 579 ATP + 579 GTP + 18 Ala-tRNA(Ala) + 18 Arg-tRNA(Arg) + 16 Asn-tRNA(Asn) + 16 Asp-tRNA(Asp) + 23 Gln-tRNA(Gln) + 31 Glu-tRNA(Glu) + 12 Gly-tRNA(Gly) + 24 Ile-tRNA(Ile) + 24 Leu-tRNA(Leu) + 18 Lys-tRNA(Lys) + 8 Met-tRNA(Met) + 14 Phe-tRNA(Phe) + 3 Pro-tRNA(Pro) + 23 Ser-tRNA(Ser) + 13 Thr-tRNA(Thr) + 2 Trp-tRNA(Trp) + 5 Tyr-tRNA(Tyr) + 21 Val-tRNA(Val) => 1158 H+ + 1158 phosphate + 579 ADP + 579 GDP + 18 tRNA(Ala) + 18 tRNA(Arg) + 16 tRNA(Asn) + 16 tRNA(Asp) + 23 tRNA(Gln) + 31 tRNA(Glu) + 12 tRNA(Gly) + 24 tRNA(Ile) + 24 tRNA(Leu) + 18 tRNA(Lys) + 8 tRNA(Met) + 14 tRNA(Phe) + 3 tRNA(Pro) + 23 tRNA(Ser) + 13 tRNA(Thr) + 2 tRNA(Trp) + 5 tRNA(Tyr) + 21 tRNA(Val) + YOR036W_peptide  (cytoplasm)

20076. r_YOR069W_peptide_translation
   2706 H2O + 1353 ATP + 1353 GTP + 39 Ala-tRNA(Ala) + 32 Arg-tRNA(Arg) + 44 Asn-tRNA(Asn) + 46 Asp-tRNA(Asp) + 2 Cys-tRNA(Cys) + 27 Gln-tRNA(Gln) + 70 Glu-tRNA(Glu) + 29 Gly-tRNA(Gly) + 9 His-tRNA(His) + 36 Ile-tRNA(Ile) + 60 Leu-tRNA(Leu) + 59 Lys-tRNA(Lys) + 12 Met-tRNA(Met) + 32 Phe-tRNA(Phe) + 25 Pro-tRNA(Pro) + 70 Ser-tRNA(Ser) + 35 Thr-tRNA(Thr) + 6 Trp-tRNA(Trp) + 12 Tyr-tRNA(Tyr) + 31 Val-tRNA(Val) => 2706 H+ + 2706 phosphate + 1353 ADP + 1353 GDP + 39 tRNA(Ala) + 32 tRNA(Arg) + 44 tRNA(Asn) + 46 tRNA(Asp) + 2 tRNA(Cys) + 27 tRNA(Gln) + 70 tRNA(Glu) + 29 tRNA(Gly) + 9 tRNA(His) + 36 tRNA(Ile) + 60 tRNA(Leu) + 59 tRNA(Lys) + 12 tRNA(Met) + 32 tRNA(Phe) + 25 tRNA(Pro) + 70 tRNA(Ser) + 35 tRNA(Thr) + 6 tRNA(Trp) + 12 tRNA(Tyr) + 31 tRNA(Val) + YOR069W_peptide  (cytoplasm)

20077. r_YOR085W_peptide_translation
   1406 H2O + 703 ATP + 703 GTP + 26 Ala-tRNA(Ala) + 7 Arg-tRNA(Arg) + 14 Asn-tRNA(Asn) + 12 Asp-tRNA(Asp) + 5 Cys-tRNA(Cys) + 13 Gln-tRNA(Gln) + 12 Glu-tRNA(Glu) + 8 Gly-tRNA(Gly) + 7 His-tRNA(His) + 35 Ile-tRNA(Ile) + 37 Leu-tRNA(Leu) + 21 Lys-tRNA(Lys) + 10 Met-tRNA(Met) + 33 Phe-tRNA(Phe) + 21 Pro-tRNA(Pro) + 34 Ser-tRNA(Ser) + 23 Thr-tRNA(Thr) + 4 Trp-tRNA(Trp) + 9 Tyr-tRNA(Tyr) + 20 Val-tRNA(Val) => 1406 H+ + 1406 phosphate + 703 ADP + 703 GDP + 26 tRNA(Ala) + 7 tRNA(Arg) + 14 tRNA(Asn) + 12 tRNA(Asp) + 5 tRNA(Cys) + 13 tRNA(Gln) + 12 tRNA(Glu) + 8 tRNA(Gly) + 7 tRNA(His) + 35 tRNA(Ile) + 37 tRNA(Leu) + 21 tRNA(Lys) + 10 tRNA(Met) + 33 tRNA(Phe) + 21 tRNA(Pro) + 34 tRNA(Ser) + 23 tRNA(Thr) + 4 tRNA(Trp) + 9 tRNA(Tyr) + 20 tRNA(Val) + YOR085W_peptide  (cytoplasm)

20078. r_YOR103C_peptide_translation
   526 H2O + 263 ATP + 263 GTP + 11 Ala-tRNA(Ala) + 4 Arg-tRNA(Arg) + 6 Asn-tRNA(Asn) + 3 Asp-tRNA(Asp) + 5 Cys-tRNA(Cys) + 5 Gln-tRNA(Gln) + 3 Glu-tRNA(Glu) + 4 Gly-tRNA(Gly) + 2 His-tRNA(His) + 12 Ile-tRNA(Ile) + 16 Leu-tRNA(Leu) + 9 Lys-tRNA(Lys) + 3 Met-tRNA(Met) + 17 Phe-tRNA(Phe) + 5 Pro-tRNA(Pro) + 8 Ser-tRNA(Ser) + 8 Thr-tRNA(Thr) + 2 Tyr-tRNA(Tyr) + 8 Val-tRNA(Val) => 526 H+ + 526 phosphate + 263 ADP + 263 GDP + 11 tRNA(Ala) + 4 tRNA(Arg) + 6 tRNA(Asn) + 3 tRNA(Asp) + 5 tRNA(Cys) + 5 tRNA(Gln) + 3 tRNA(Glu) + 4 tRNA(Gly) + 2 tRNA(His) + 12 tRNA(Ile) + 16 tRNA(Leu) + 9 tRNA(Lys) + 3 tRNA(Met) + 17 tRNA(Phe) + 5 tRNA(Pro) + 8 tRNA(Ser) + 8 tRNA(Thr) + 2 tRNA(Tyr) + 8 tRNA(Val) + YOR103C_peptide  (cytoplasm)

20079. r_YOR106W_peptide_translation
   1138 H2O + 569 ATP + 569 GTP + 9 Ala-tRNA(Ala) + 13 Arg-tRNA(Arg) + 16 Asn-tRNA(Asn) + 11 Asp-tRNA(Asp) + 4 Cys-tRNA(Cys) + 35 Gln-tRNA(Gln) + 26 Glu-tRNA(Glu) + 10 Gly-tRNA(Gly) + 10 His-tRNA(His) + 23 Ile-tRNA(Ile) + 25 Leu-tRNA(Leu) + 22 Lys-tRNA(Lys) + 4 Met-tRNA(Met) + 8 Phe-tRNA(Phe) + 8 Pro-tRNA(Pro) + 26 Ser-tRNA(Ser) + 16 Thr-tRNA(Thr) + 4 Tyr-tRNA(Tyr) + 14 Val-tRNA(Val) => 1138 H+ + 1138 phosphate + 569 ADP + 569 GDP + 9 tRNA(Ala) + 13 tRNA(Arg) + 16 tRNA(Asn) + 11 tRNA(Asp) + 4 tRNA(Cys) + 35 tRNA(Gln) + 26 tRNA(Glu) + 10 tRNA(Gly) + 10 tRNA(His) + 23 tRNA(Ile) + 25 tRNA(Leu) + 22 tRNA(Lys) + 4 tRNA(Met) + 8 tRNA(Phe) + 8 tRNA(Pro) + 26 tRNA(Ser) + 16 tRNA(Thr) + 4 tRNA(Tyr) + 14 tRNA(Val) + YOR106W_peptide  (cytoplasm)

20080. r_YOR115C_peptide_translation
   1078 H2O + 539 ATP + 539 GTP + 7 Ala-tRNA(Ala) + 12 Arg-tRNA(Arg) + 17 Asn-tRNA(Asn) + 12 Asp-tRNA(Asp) + 2 Cys-tRNA(Cys) + 17 Gln-tRNA(Gln) + 22 Glu-tRNA(Glu) + 13 Gly-tRNA(Gly) + 8 His-tRNA(His) + 24 Ile-tRNA(Ile) + 27 Leu-tRNA(Leu) + 17 Lys-tRNA(Lys) + 10 Met-tRNA(Met) + 12 Phe-tRNA(Phe) + 13 Pro-tRNA(Pro) + 24 Ser-tRNA(Ser) + 9 Thr-tRNA(Thr) + Trp-tRNA(Trp) + 7 Tyr-tRNA(Tyr) + 15 Val-tRNA(Val) => 1078 H+ + 1078 phosphate + 539 ADP + 539 GDP + 7 tRNA(Ala) + 12 tRNA(Arg) + 17 tRNA(Asn) + 12 tRNA(Asp) + 2 tRNA(Cys) + 17 tRNA(Gln) + 22 tRNA(Glu) + 13 tRNA(Gly) + 8 tRNA(His) + 24 tRNA(Ile) + 27 tRNA(Leu) + 17 tRNA(Lys) + 10 tRNA(Met) + 12 tRNA(Phe) + 13 tRNA(Pro) + 24 tRNA(Ser) + 9 tRNA(Thr) + tRNA(Trp) + 7 tRNA(Tyr) + 15 tRNA(Val) + YOR115C_peptide  (cytoplasm)

20081. r_YOR164C_peptide_translation
   1254 H2O + 627 ATP + 627 GTP + 18 Ala-tRNA(Ala) + 9 Arg-tRNA(Arg) + 15 Asn-tRNA(Asn) + 22 Asp-tRNA(Asp) + 2 Cys-tRNA(Cys) + 12 Gln-tRNA(Gln) + 24 Glu-tRNA(Glu) + 15 Gly-tRNA(Gly) + 7 His-tRNA(His) + 20 Ile-tRNA(Ile) + 36 Leu-tRNA(Leu) + 24 Lys-tRNA(Lys) + 7 Met-tRNA(Met) + 24 Phe-tRNA(Phe) + 6 Pro-tRNA(Pro) + 23 Ser-tRNA(Ser) + 11 Thr-tRNA(Thr) + 3 Trp-tRNA(Trp) + 19 Tyr-tRNA(Tyr) + 16 Val-tRNA(Val) => 1254 H+ + 1254 phosphate + 627 ADP + 627 GDP + 18 tRNA(Ala) + 9 tRNA(Arg) + 15 tRNA(Asn) + 22 tRNA(Asp) + 2 tRNA(Cys) + 12 tRNA(Gln) + 24 tRNA(Glu) + 15 tRNA(Gly) + 7 tRNA(His) + 20 tRNA(Ile) + 36 tRNA(Leu) + 24 tRNA(Lys) + 7 tRNA(Met) + 24 tRNA(Phe) + 6 tRNA(Pro) + 23 tRNA(Ser) + 11 tRNA(Thr) + 3 tRNA(Trp) + 19 tRNA(Tyr) + 16 tRNA(Val) + YOR164C_peptide  (cytoplasm)

20082. r_YOR254C_peptide_translation
   2658 H2O + 1329 ATP + 1329 GTP + 34 Ala-tRNA(Ala) + 23 Arg-tRNA(Arg) + 31 Asn-tRNA(Asn) + 55 Asp-tRNA(Asp) + 7 Cys-tRNA(Cys) + 24 Gln-tRNA(Gln) + 44 Glu-tRNA(Glu) + 28 Gly-tRNA(Gly) + 13 His-tRNA(His) + 51 Ile-tRNA(Ile) + 63 Leu-tRNA(Leu) + 52 Lys-tRNA(Lys) + 10 Met-tRNA(Met) + 35 Phe-tRNA(Phe) + 36 Pro-tRNA(Pro) + 49 Ser-tRNA(Ser) + 43 Thr-tRNA(Thr) + 8 Trp-tRNA(Trp) + 21 Tyr-tRNA(Tyr) + 37 Val-tRNA(Val) => 2658 H+ + 2658 phosphate + 1329 ADP + 1329 GDP + 34 tRNA(Ala) + 23 tRNA(Arg) + 31 tRNA(Asn) + 55 tRNA(Asp) + 7 tRNA(Cys) + 24 tRNA(Gln) + 44 tRNA(Glu) + 28 tRNA(Gly) + 13 tRNA(His) + 51 tRNA(Ile) + 63 tRNA(Leu) + 52 tRNA(Lys) + 10 tRNA(Met) + 35 tRNA(Phe) + 36 tRNA(Pro) + 49 tRNA(Ser) + 43 tRNA(Thr) + 8 tRNA(Trp) + 21 tRNA(Tyr) + 37 tRNA(Val) + YOR254C_peptide  (cytoplasm)

20083. r_YPL010W_peptide_translation
   762 H2O + 381 ATP + 381 GTP + 10 Ala-tRNA(Ala) + 6 Arg-tRNA(Arg) + 8 Asn-tRNA(Asn) + 13 Asp-tRNA(Asp) + 15 Gln-tRNA(Gln) + 15 Glu-tRNA(Glu) + 10 Gly-tRNA(Gly) + 4 His-tRNA(His) + 15 Ile-tRNA(Ile) + 24 Leu-tRNA(Leu) + 14 Lys-tRNA(Lys) + 5 Met-tRNA(Met) + 7 Phe-tRNA(Phe) + 5 Pro-tRNA(Pro) + 13 Ser-tRNA(Ser) + 7 Thr-tRNA(Thr) + Trp-tRNA(Trp) + 9 Tyr-tRNA(Tyr) + 9 Val-tRNA(Val) => 762 H+ + 762 phosphate + 381 ADP + 381 GDP + 10 tRNA(Ala) + 6 tRNA(Arg) + 8 tRNA(Asn) + 13 tRNA(Asp) + 15 tRNA(Gln) + 15 tRNA(Glu) + 10 tRNA(Gly) + 4 tRNA(His) + 15 tRNA(Ile) + 24 tRNA(Leu) + 14 tRNA(Lys) + 5 tRNA(Met) + 7 tRNA(Phe) + 5 tRNA(Pro) + 13 tRNA(Ser) + 7 tRNA(Thr) + tRNA(Trp) + 9 tRNA(Tyr) + 9 tRNA(Val) + YPL010W_peptide  (cytoplasm)

20084. r_YPL050C_peptide_translation
   1586 H2O + 793 ATP + 793 GTP + 27 Ala-tRNA(Ala) + 16 Arg-tRNA(Arg) + 21 Asn-tRNA(Asn) + 21 Asp-tRNA(Asp) + Cys-tRNA(Cys) + 18 Gln-tRNA(Gln) + 29 Glu-tRNA(Glu) + 19 Gly-tRNA(Gly) + 16 His-tRNA(His) + 29 Ile-tRNA(Ile) + 40 Leu-tRNA(Leu) + 29 Lys-tRNA(Lys) + 12 Met-tRNA(Met) + 21 Phe-tRNA(Phe) + 18 Pro-tRNA(Pro) + 19 Ser-tRNA(Ser) + 19 Thr-tRNA(Thr) + 7 Trp-tRNA(Trp) + 19 Tyr-tRNA(Tyr) + 15 Val-tRNA(Val) => 1586 H+ + 1586 phosphate + 793 ADP + 793 GDP + 27 tRNA(Ala) + 16 tRNA(Arg) + 21 tRNA(Asn) + 21 tRNA(Asp) + tRNA(Cys) + 18 tRNA(Gln) + 29 tRNA(Glu) + 19 tRNA(Gly) + 16 tRNA(His) + 29 tRNA(Ile) + 40 tRNA(Leu) + 29 tRNA(Lys) + 12 tRNA(Met) + 21 tRNA(Phe) + 18 tRNA(Pro) + 19 tRNA(Ser) + 19 tRNA(Thr) + 7 tRNA(Trp) + 19 tRNA(Tyr) + 15 tRNA(Val) + YPL050C_peptide  (cytoplasm)

20085. r_YPL085W_peptide_translation
   8786 H2O + 4393 ATP + 4393 GTP + 141 Ala-tRNA(Ala) + 58 Arg-tRNA(Arg) + 168 Asn-tRNA(Asn) + 135 Asp-tRNA(Asp) + 3 Cys-tRNA(Cys) + 113 Gln-tRNA(Gln) + 158 Glu-tRNA(Glu) + 95 Gly-tRNA(Gly) + 48 His-tRNA(His) + 116 Ile-tRNA(Ile) + 155 Leu-tRNA(Leu) + 162 Lys-tRNA(Lys) + 35 Met-tRNA(Met) + 59 Phe-tRNA(Phe) + 175 Pro-tRNA(Pro) + 249 Ser-tRNA(Ser) + 141 Thr-tRNA(Thr) + 16 Trp-tRNA(Trp) + 54 Tyr-tRNA(Tyr) + 115 Val-tRNA(Val) => 8786 H+ + 8786 phosphate + 4393 ADP + 4393 GDP + 141 tRNA(Ala) + 58 tRNA(Arg) + 168 tRNA(Asn) + 135 tRNA(Asp) + 3 tRNA(Cys) + 113 tRNA(Gln) + 158 tRNA(Glu) + 95 tRNA(Gly) + 48 tRNA(His) + 116 tRNA(Ile) + 155 tRNA(Leu) + 162 tRNA(Lys) + 35 tRNA(Met) + 59 tRNA(Phe) + 175 tRNA(Pro) + 249 tRNA(Ser) + 141 tRNA(Thr) + 16 tRNA(Trp) + 54 tRNA(Tyr) + 115 tRNA(Val) + YPL085W_peptide  (cytoplasm)

20086. r_YPL094C_peptide_translation
   1102 H2O + 551 ATP + 551 GTP + 21 Ala-tRNA(Ala) + 14 Arg-tRNA(Arg) + 12 Asn-tRNA(Asn) + 8 Asp-tRNA(Asp) + 3 Cys-tRNA(Cys) + 12 Gln-tRNA(Gln) + 16 Glu-tRNA(Glu) + 17 Gly-tRNA(Gly) + 5 His-tRNA(His) + 19 Ile-tRNA(Ile) + 26 Leu-tRNA(Leu) + 29 Lys-tRNA(Lys) + 6 Met-tRNA(Met) + 15 Phe-tRNA(Phe) + 12 Pro-tRNA(Pro) + 19 Ser-tRNA(Ser) + 6 Thr-tRNA(Thr) + 3 Trp-tRNA(Trp) + 15 Tyr-tRNA(Tyr) + 17 Val-tRNA(Val) => 1102 H+ + 1102 phosphate + 551 ADP + 551 GDP + 21 tRNA(Ala) + 14 tRNA(Arg) + 12 tRNA(Asn) + 8 tRNA(Asp) + 3 tRNA(Cys) + 12 tRNA(Gln) + 16 tRNA(Glu) + 17 tRNA(Gly) + 5 tRNA(His) + 19 tRNA(Ile) + 26 tRNA(Leu) + 29 tRNA(Lys) + 6 tRNA(Met) + 15 tRNA(Phe) + 12 tRNA(Pro) + 19 tRNA(Ser) + 6 tRNA(Thr) + 3 tRNA(Trp) + 15 tRNA(Tyr) + 17 tRNA(Val) + YPL094C_peptide  (cytoplasm)

20087. r_YPL096W_peptide_translation
   1458 H2O + 729 ATP + 729 GTP + 12 Ala-tRNA(Ala) + 19 Arg-tRNA(Arg) + 26 Asn-tRNA(Asn) + 25 Asp-tRNA(Asp) + 14 Cys-tRNA(Cys) + 18 Gln-tRNA(Gln) + 28 Glu-tRNA(Glu) + 21 Gly-tRNA(Gly) + 7 His-tRNA(His) + 21 Ile-tRNA(Ile) + 29 Leu-tRNA(Leu) + 31 Lys-tRNA(Lys) + 5 Met-tRNA(Met) + 19 Phe-tRNA(Phe) + 9 Pro-tRNA(Pro) + 24 Ser-tRNA(Ser) + 13 Thr-tRNA(Thr) + 8 Trp-tRNA(Trp) + 17 Tyr-tRNA(Tyr) + 18 Val-tRNA(Val) => 1458 H+ + 1458 phosphate + 729 ADP + 729 GDP + 12 tRNA(Ala) + 19 tRNA(Arg) + 26 tRNA(Asn) + 25 tRNA(Asp) + 14 tRNA(Cys) + 18 tRNA(Gln) + 28 tRNA(Glu) + 21 tRNA(Gly) + 7 tRNA(His) + 21 tRNA(Ile) + 29 tRNA(Leu) + 31 tRNA(Lys) + 5 tRNA(Met) + 19 tRNA(Phe) + 9 tRNA(Pro) + 24 tRNA(Ser) + 13 tRNA(Thr) + 8 tRNA(Trp) + 17 tRNA(Tyr) + 18 tRNA(Val) + YPL096W_peptide  (cytoplasm)

20088. r_YPL195W_peptide_translation
   3734 H2O + 1867 ATP + 1867 GTP + 40 Ala-tRNA(Ala) + 38 Arg-tRNA(Arg) + 59 Asn-tRNA(Asn) + 70 Asp-tRNA(Asp) + 12 Cys-tRNA(Cys) + 31 Gln-tRNA(Gln) + 87 Glu-tRNA(Glu) + 25 Gly-tRNA(Gly) + 7 His-tRNA(His) + 71 Ile-tRNA(Ile) + 109 Leu-tRNA(Leu) + 85 Lys-tRNA(Lys) + 23 Met-tRNA(Met) + 43 Phe-tRNA(Phe) + 30 Pro-tRNA(Pro) + 82 Ser-tRNA(Ser) + 38 Thr-tRNA(Thr) + 5 Trp-tRNA(Trp) + 23 Tyr-tRNA(Tyr) + 55 Val-tRNA(Val) => 3734 H+ + 3734 phosphate + 1867 ADP + 1867 GDP + 40 tRNA(Ala) + 38 tRNA(Arg) + 59 tRNA(Asn) + 70 tRNA(Asp) + 12 tRNA(Cys) + 31 tRNA(Gln) + 87 tRNA(Glu) + 25 tRNA(Gly) + 7 tRNA(His) + 71 tRNA(Ile) + 109 tRNA(Leu) + 85 tRNA(Lys) + 23 tRNA(Met) + 43 tRNA(Phe) + 30 tRNA(Pro) + 82 tRNA(Ser) + 38 tRNA(Thr) + 5 tRNA(Trp) + 23 tRNA(Tyr) + 55 tRNA(Val) + YPL195W_peptide  (cytoplasm)

20089. r_YPL210C_peptide_translation
   2566 H2O + 1283 ATP + 1283 GTP + 29 Ala-tRNA(Ala) + 27 Arg-tRNA(Arg) + 40 Asn-tRNA(Asn) + 37 Asp-tRNA(Asp) + 7 Cys-tRNA(Cys) + 38 Gln-tRNA(Gln) + 39 Glu-tRNA(Glu) + 27 Gly-tRNA(Gly) + 11 His-tRNA(His) + 39 Ile-tRNA(Ile) + 84 Leu-tRNA(Leu) + 76 Lys-tRNA(Lys) + 9 Met-tRNA(Met) + 26 Phe-tRNA(Phe) + 14 Pro-tRNA(Pro) + 50 Ser-tRNA(Ser) + 29 Thr-tRNA(Thr) + 5 Trp-tRNA(Trp) + 20 Tyr-tRNA(Tyr) + 34 Val-tRNA(Val) => 2566 H+ + 2566 phosphate + 1283 ADP + 1283 GDP + 29 tRNA(Ala) + 27 tRNA(Arg) + 40 tRNA(Asn) + 37 tRNA(Asp) + 7 tRNA(Cys) + 38 tRNA(Gln) + 39 tRNA(Glu) + 27 tRNA(Gly) + 11 tRNA(His) + 39 tRNA(Ile) + 84 tRNA(Leu) + 76 tRNA(Lys) + 9 tRNA(Met) + 26 tRNA(Phe) + 14 tRNA(Pro) + 50 tRNA(Ser) + 29 tRNA(Thr) + 5 tRNA(Trp) + 20 tRNA(Tyr) + 34 tRNA(Val) + YPL210C_peptide  (cytoplasm)

20090. r_YPL218W_peptide_translation
   766 H2O + 383 ATP + 383 GTP + 16 Ala-tRNA(Ala) + 10 Arg-tRNA(Arg) + 10 Asn-tRNA(Asn) + 12 Asp-tRNA(Asp) + Cys-tRNA(Cys) + 6 Gln-tRNA(Gln) + 12 Glu-tRNA(Glu) + 15 Gly-tRNA(Gly) + 4 His-tRNA(His) + 10 Ile-tRNA(Ile) + 26 Leu-tRNA(Leu) + 8 Lys-tRNA(Lys) + 5 Met-tRNA(Met) + 12 Phe-tRNA(Phe) + 7 Pro-tRNA(Pro) + 7 Ser-tRNA(Ser) + 9 Thr-tRNA(Thr) + 6 Trp-tRNA(Trp) + 3 Tyr-tRNA(Tyr) + 12 Val-tRNA(Val) => 766 H+ + 766 phosphate + 383 ADP + 383 GDP + 16 tRNA(Ala) + 10 tRNA(Arg) + 10 tRNA(Asn) + 12 tRNA(Asp) + tRNA(Cys) + 6 tRNA(Gln) + 12 tRNA(Glu) + 15 tRNA(Gly) + 4 tRNA(His) + 10 tRNA(Ile) + 26 tRNA(Leu) + 8 tRNA(Lys) + 5 tRNA(Met) + 12 tRNA(Phe) + 7 tRNA(Pro) + 7 tRNA(Ser) + 9 tRNA(Thr) + 6 tRNA(Trp) + 3 tRNA(Tyr) + 12 tRNA(Val) + YPL218W_peptide  (cytoplasm)

20091. r_YPL243W_peptide_translation
   2402 H2O + 1201 ATP + 1201 GTP + 33 Ala-tRNA(Ala) + 26 Arg-tRNA(Arg) + 41 Asn-tRNA(Asn) + 34 Asp-tRNA(Asp) + 4 Cys-tRNA(Cys) + 28 Gln-tRNA(Gln) + 45 Glu-tRNA(Glu) + 20 Gly-tRNA(Gly) + 11 His-tRNA(His) + 38 Ile-tRNA(Ile) + 83 Leu-tRNA(Leu) + 61 Lys-tRNA(Lys) + 8 Met-tRNA(Met) + 19 Phe-tRNA(Phe) + 15 Pro-tRNA(Pro) + 43 Ser-tRNA(Ser) + 35 Thr-tRNA(Thr) + 4 Trp-tRNA(Trp) + 26 Tyr-tRNA(Tyr) + 26 Val-tRNA(Val) => 2402 H+ + 2402 phosphate + 1201 ADP + 1201 GDP + 33 tRNA(Ala) + 26 tRNA(Arg) + 41 tRNA(Asn) + 34 tRNA(Asp) + 4 tRNA(Cys) + 28 tRNA(Gln) + 45 tRNA(Glu) + 20 tRNA(Gly) + 11 tRNA(His) + 38 tRNA(Ile) + 83 tRNA(Leu) + 61 tRNA(Lys) + 8 tRNA(Met) + 19 tRNA(Phe) + 15 tRNA(Pro) + 43 tRNA(Ser) + 35 tRNA(Thr) + 4 tRNA(Trp) + 26 tRNA(Tyr) + 26 tRNA(Val) + YPL243W_peptide  (cytoplasm)

20092. r_YPL259C_peptide_translation
   1906 H2O + 953 ATP + 953 GTP + 22 Ala-tRNA(Ala) + 17 Arg-tRNA(Arg) + 28 Asn-tRNA(Asn) + 29 Asp-tRNA(Asp) + 5 Cys-tRNA(Cys) + 15 Gln-tRNA(Gln) + 27 Glu-tRNA(Glu) + 18 Gly-tRNA(Gly) + 9 His-tRNA(His) + 43 Ile-tRNA(Ile) + 43 Leu-tRNA(Leu) + 45 Lys-tRNA(Lys) + 10 Met-tRNA(Met) + 17 Phe-tRNA(Phe) + 26 Pro-tRNA(Pro) + 42 Ser-tRNA(Ser) + 30 Thr-tRNA(Thr) + 4 Trp-tRNA(Trp) + 19 Tyr-tRNA(Tyr) + 27 Val-tRNA(Val) => 1906 H+ + 1906 phosphate + 953 ADP + 953 GDP + 22 tRNA(Ala) + 17 tRNA(Arg) + 28 tRNA(Asn) + 29 tRNA(Asp) + 5 tRNA(Cys) + 15 tRNA(Gln) + 27 tRNA(Glu) + 18 tRNA(Gly) + 9 tRNA(His) + 43 tRNA(Ile) + 43 tRNA(Leu) + 45 tRNA(Lys) + 10 tRNA(Met) + 17 tRNA(Phe) + 26 tRNA(Pro) + 42 tRNA(Ser) + 30 tRNA(Thr) + 4 tRNA(Trp) + 19 tRNA(Tyr) + 27 tRNA(Val) + YPL259C_peptide  (cytoplasm)

20093. r_YPR029C_peptide_translation
   3334 H2O + 1667 ATP + 1667 GTP + 42 Ala-tRNA(Ala) + 24 Arg-tRNA(Arg) + 58 Asn-tRNA(Asn) + 64 Asp-tRNA(Asp) + 9 Cys-tRNA(Cys) + 29 Gln-tRNA(Gln) + 50 Glu-tRNA(Glu) + 33 Gly-tRNA(Gly) + 15 His-tRNA(His) + 76 Ile-tRNA(Ile) + 124 Leu-tRNA(Leu) + 67 Lys-tRNA(Lys) + 9 Met-tRNA(Met) + 32 Phe-tRNA(Phe) + 18 Pro-tRNA(Pro) + 75 Ser-tRNA(Ser) + 44 Thr-tRNA(Thr) + 3 Trp-tRNA(Trp) + 24 Tyr-tRNA(Tyr) + 37 Val-tRNA(Val) => 3334 H+ + 3334 phosphate + 1667 ADP + 1667 GDP + 42 tRNA(Ala) + 24 tRNA(Arg) + 58 tRNA(Asn) + 64 tRNA(Asp) + 9 tRNA(Cys) + 29 tRNA(Gln) + 50 tRNA(Glu) + 33 tRNA(Gly) + 15 tRNA(His) + 76 tRNA(Ile) + 124 tRNA(Leu) + 67 tRNA(Lys) + 9 tRNA(Met) + 32 tRNA(Phe) + 18 tRNA(Pro) + 75 tRNA(Ser) + 44 tRNA(Thr) + 3 tRNA(Trp) + 24 tRNA(Tyr) + 37 tRNA(Val) + YPR029C_peptide  (cytoplasm)

20094. r_YPR037C_peptide_translation
   790 H2O + 395 ATP + 395 GTP + 17 Ala-tRNA(Ala) + 8 Arg-tRNA(Arg) + 4 Asn-tRNA(Asn) + 11 Asp-tRNA(Asp) + 6 Cys-tRNA(Cys) + 5 Gln-tRNA(Gln) + 17 Glu-tRNA(Glu) + 13 Gly-tRNA(Gly) + 7 His-tRNA(His) + 15 Ile-tRNA(Ile) + 15 Leu-tRNA(Leu) + 20 Lys-tRNA(Lys) + 6 Met-tRNA(Met) + 6 Phe-tRNA(Phe) + 7 Pro-tRNA(Pro) + 12 Ser-tRNA(Ser) + 8 Thr-tRNA(Thr) + 3 Trp-tRNA(Trp) + 8 Tyr-tRNA(Tyr) + 9 Val-tRNA(Val) => 790 H+ + 790 phosphate + 395 ADP + 395 GDP + 17 tRNA(Ala) + 8 tRNA(Arg) + 4 tRNA(Asn) + 11 tRNA(Asp) + 6 tRNA(Cys) + 5 tRNA(Gln) + 17 tRNA(Glu) + 13 tRNA(Gly) + 7 tRNA(His) + 15 tRNA(Ile) + 15 tRNA(Leu) + 20 tRNA(Lys) + 6 tRNA(Met) + 6 tRNA(Phe) + 7 tRNA(Pro) + 12 tRNA(Ser) + 8 tRNA(Thr) + 3 tRNA(Trp) + 8 tRNA(Tyr) + 9 tRNA(Val) + YPR037C_peptide  (cytoplasm)

20095. r_YPR055W_peptide_translation
   4266 H2O + 2133 ATP + 2133 GTP + 42 Ala-tRNA(Ala) + 34 Arg-tRNA(Arg) + 105 Asn-tRNA(Asn) + 51 Asp-tRNA(Asp) + 7 Cys-tRNA(Cys) + 48 Gln-tRNA(Gln) + 77 Glu-tRNA(Glu) + 35 Gly-tRNA(Gly) + 24 His-tRNA(His) + 94 Ile-tRNA(Ile) + 134 Leu-tRNA(Leu) + 85 Lys-tRNA(Lys) + 24 Met-tRNA(Met) + 54 Phe-tRNA(Phe) + 33 Pro-tRNA(Pro) + 95 Ser-tRNA(Ser) + 52 Thr-tRNA(Thr) + 8 Trp-tRNA(Trp) + 27 Tyr-tRNA(Tyr) + 37 Val-tRNA(Val) => 4266 H+ + 4266 phosphate + 2133 ADP + 2133 GDP + 42 tRNA(Ala) + 34 tRNA(Arg) + 105 tRNA(Asn) + 51 tRNA(Asp) + 7 tRNA(Cys) + 48 tRNA(Gln) + 77 tRNA(Glu) + 35 tRNA(Gly) + 24 tRNA(His) + 94 tRNA(Ile) + 134 tRNA(Leu) + 85 tRNA(Lys) + 24 tRNA(Met) + 54 tRNA(Phe) + 33 tRNA(Pro) + 95 tRNA(Ser) + 52 tRNA(Thr) + 8 tRNA(Trp) + 27 tRNA(Tyr) + 37 tRNA(Val) + YPR055W_peptide  (cytoplasm)

20096. r_YPR088C_peptide_translation
   2170 H2O + 1085 ATP + 1085 GTP + 37 Ala-tRNA(Ala) + 16 Arg-tRNA(Arg) + 28 Asn-tRNA(Asn) + 22 Asp-tRNA(Asp) + 4 Cys-tRNA(Cys) + 40 Gln-tRNA(Gln) + 35 Glu-tRNA(Glu) + 47 Gly-tRNA(Gly) + 5 His-tRNA(His) + 35 Ile-tRNA(Ile) + 32 Leu-tRNA(Leu) + 46 Lys-tRNA(Lys) + 50 Met-tRNA(Met) + 23 Phe-tRNA(Phe) + 23 Pro-tRNA(Pro) + 33 Ser-tRNA(Ser) + 33 Thr-tRNA(Thr) + 5 Tyr-tRNA(Tyr) + 28 Val-tRNA(Val) => 2170 H+ + 2170 phosphate + 1085 ADP + 1085 GDP + 37 tRNA(Ala) + 16 tRNA(Arg) + 28 tRNA(Asn) + 22 tRNA(Asp) + 4 tRNA(Cys) + 40 tRNA(Gln) + 35 tRNA(Glu) + 47 tRNA(Gly) + 5 tRNA(His) + 35 tRNA(Ile) + 32 tRNA(Leu) + 46 tRNA(Lys) + 50 tRNA(Met) + 23 tRNA(Phe) + 23 tRNA(Pro) + 33 tRNA(Ser) + 33 tRNA(Thr) + 5 tRNA(Tyr) + 28 tRNA(Val) + YPR088C_peptide  (cytoplasm)

20097. r_YPR173C_peptide_translation
   1754 H2O + 877 ATP + 877 GTP + 36 Ala-tRNA(Ala) + 19 Arg-tRNA(Arg) + 18 Asn-tRNA(Asn) + 30 Asp-tRNA(Asp) + 2 Cys-tRNA(Cys) + 13 Gln-tRNA(Gln) + 40 Glu-tRNA(Glu) + 34 Gly-tRNA(Gly) + 3 His-tRNA(His) + 23 Ile-tRNA(Ile) + 41 Leu-tRNA(Leu) + 39 Lys-tRNA(Lys) + 10 Met-tRNA(Met) + 14 Phe-tRNA(Phe) + 18 Pro-tRNA(Pro) + 32 Ser-tRNA(Ser) + 29 Thr-tRNA(Thr) + 4 Trp-tRNA(Trp) + 12 Tyr-tRNA(Tyr) + 21 Val-tRNA(Val) => 1754 H+ + 1754 phosphate + 877 ADP + 877 GDP + 36 tRNA(Ala) + 19 tRNA(Arg) + 18 tRNA(Asn) + 30 tRNA(Asp) + 2 tRNA(Cys) + 13 tRNA(Gln) + 40 tRNA(Glu) + 34 tRNA(Gly) + 3 tRNA(His) + 23 tRNA(Ile) + 41 tRNA(Leu) + 39 tRNA(Lys) + 10 tRNA(Met) + 14 tRNA(Phe) + 18 tRNA(Pro) + 32 tRNA(Ser) + 29 tRNA(Thr) + 4 tRNA(Trp) + 12 tRNA(Tyr) + 21 tRNA(Val) + YPR173C_peptide  (cytoplasm)

20098. r_YPR181C_peptide_translation
   3078 H2O + 1539 ATP + 1539 GTP + 62 Ala-tRNA(Ala) + 30 Arg-tRNA(Arg) + 46 Asn-tRNA(Asn) + 46 Asp-tRNA(Asp) + 11 Cys-tRNA(Cys) + 37 Gln-tRNA(Gln) + 35 Glu-tRNA(Glu) + 38 Gly-tRNA(Gly) + 18 His-tRNA(His) + 44 Ile-tRNA(Ile) + 79 Leu-tRNA(Leu) + 31 Lys-tRNA(Lys) + 17 Met-tRNA(Met) + 39 Phe-tRNA(Phe) + 48 Pro-tRNA(Pro) + 62 Ser-tRNA(Ser) + 52 Thr-tRNA(Thr) + 6 Trp-tRNA(Trp) + 28 Tyr-tRNA(Tyr) + 40 Val-tRNA(Val) => 3078 H+ + 3078 phosphate + 1539 ADP + 1539 GDP + 62 tRNA(Ala) + 30 tRNA(Arg) + 46 tRNA(Asn) + 46 tRNA(Asp) + 11 tRNA(Cys) + 37 tRNA(Gln) + 35 tRNA(Glu) + 38 tRNA(Gly) + 18 tRNA(His) + 44 tRNA(Ile) + 79 tRNA(Leu) + 31 tRNA(Lys) + 17 tRNA(Met) + 39 tRNA(Phe) + 48 tRNA(Pro) + 62 tRNA(Ser) + 52 tRNA(Thr) + 6 tRNA(Trp) + 28 tRNA(Tyr) + 40 tRNA(Val) + YPR181C_peptide  (cytoplasm)

20099. YBL004W folding into c (YBL004W_folding_c)
   YBL004W_peptide => YBL004W_folding  (cytoplasm)

20100. YBL004W Misfolding (YBL004W_misfold_c)
   YBL004W_folding => YBL004W_misfolding  (cytoplasm)

20101. YBL004W Misfolding (YBL004W_degradation_misfolding_c)
   YBL004W_misfolding => YBL004W_subunit  (cytoplasm)

20102. r_YBL004W_subunit_degradation
   3240 H2O + 3240 ATP + YBL004W_subunit => 3240 H+ + 3240 phosphate + 173 L-glutamate + 53 L-methionine + 115 L-alanine + 84 L-glutamine + 3240 ADP + 139 L-aspartate + 71 L-glycine + 121 L-arginine + 138 L-asparagine + 232 L-serine + 19 L-cysteine + 55 L-histidine + 189 L-isoleucine + 70 L-proline + 137 L-threonine + 22 L-tryptophan + 92 L-tyrosine + 331 L-leucine + 179 L-lysine + 132 L-phenylalanine + 142 L-valine  (cytoplasm)

20103. YBL027W folding into c (YBL027W_folding_c)
   YBL027W_peptide => YBL027W_folding  (cytoplasm)

20104. YBL027W Misfolding (YBL027W_misfold_c)
   YBL027W_folding => YBL027W_misfolding  (cytoplasm)

20105. YBL027W Misfolding (YBL027W_degradation_misfolding_c)
   YBL027W_misfolding => YBL027W_subunit  (cytoplasm)

20106. r_YBL027W_subunit_degradation
   245 H2O + 245 ATP + YBL027W_subunit => 245 H+ + 245 phosphate + 12 L-glutamate + 2 L-methionine + 26 L-alanine + 7 L-glutamine + 245 ADP + 7 L-aspartate + 9 L-glycine + 28 L-arginine + 8 L-asparagine + 9 L-serine + 7 L-histidine + 7 L-isoleucine + 2 L-proline + 6 L-threonine + 2 L-tryptophan + 4 L-tyrosine + 16 L-leucine + 23 L-lysine + L-phenylalanine + 14 L-valine  (cytoplasm)

20107. YBL041W folding into c (YBL041W_folding_c)
   YBL041W_peptide => YBL041W_folding  (cytoplasm)

20108. YBL041W Misfolding (YBL041W_misfold_c)
   YBL041W_folding => YBL041W_misfolding  (cytoplasm)

20109. YBL041W Misfolding (YBL041W_degradation_misfolding_c)
   YBL041W_misfolding => YBL041W_subunit  (cytoplasm)

20110. r_YBL041W_subunit_degradation
   313 H2O + 313 ATP + YBL041W_subunit => 313 H+ + 313 phosphate + 15 L-glutamate + 4 L-methionine + 19 L-alanine + 6 L-glutamine + 313 ADP + 18 L-aspartate + 21 L-glycine + 11 L-arginine + 15 L-asparagine + 16 L-serine + 2 L-cysteine + 6 L-histidine + 16 L-isoleucine + 8 L-proline + 10 L-threonine + L-tryptophan + 13 L-tyrosine + 15 L-leucine + 17 L-lysine + 13 L-phenylalanine + 16 L-valine  (cytoplasm)

20111. YBL072C folding into c (YBL072C_folding_c)
   YBL072C_peptide => YBL072C_folding  (cytoplasm)

20112. YBL072C Misfolding (YBL072C_misfold_c)
   YBL072C_folding => YBL072C_misfolding  (cytoplasm)

20113. YBL072C Misfolding (YBL072C_degradation_misfolding_c)
   YBL072C_misfolding => YBL072C_subunit  (cytoplasm)

20114. r_YBL072C_subunit_degradation
   260 H2O + 260 ATP + YBL072C_subunit => 260 H+ + 260 phosphate + 14 L-glutamate + 2 L-methionine + 23 L-alanine + 7 L-glutamine + 260 ADP + 3 L-aspartate + 16 L-glycine + 22 L-arginine + 8 L-asparagine + 17 L-serine + 2 L-cysteine + 4 L-histidine + 11 L-isoleucine + 4 L-proline + 12 L-threonine + 3 L-tryptophan + 6 L-tyrosine + 10 L-leucine + 22 L-lysine + 7 L-phenylalanine + 8 L-valine  (cytoplasm)